# Aminoacyl-tRNA biosynthesis - Synechococcus sp. WH 8109
KEGG pathway syh00970
Organism: Synechococcus sp. WH 8109 (Prokaryotes > Bacteria > Cyanobacteriota > Synechococcus)
Derived from the reference map by orthology, which does not show that the pathway is active here.
Class: Genetic Information Processing > Translation

[Reactions]
- L-Tyrosine => L-Tyrosyl-tRNA(Tyr). ATP + L-Tyrosine + tRNA(Tyr) <=> AMP + Diphosphate + L-Tyrosyl-tRNA(Tyr) (R02918, EC 6.1.1.1). Catalysed by tyrosyl-tRNA synthetase: tyrS (Syncc8109_2189).
- L-Alanine => L-Alanyl-tRNA. ATP + L-Alanine + tRNA(Ala) <=> AMP + Diphosphate + L-Alanyl-tRNA (R03038, EC 6.1.1.7). Catalysed by alanyl-tRNA synthetase: alaS (Syncc8109_2599).
- L-Arginine => L-Arginyl-tRNA(Arg). ATP + L-Arginine + tRNA(Arg) <=> AMP + Diphosphate + L-Arginyl-tRNA(Arg) (R03646, EC 6.1.1.19). Catalysed by arginyl-tRNA synthetase: argS (Syncc8109_2560).
- L-Asparaginyl-tRNA(Asn) => L-Aspartyl-tRNA(Asn). L-Asparaginyl-tRNA(Asn) + L-Glutamate + Orthophosphate + ADP <=> L-Aspartyl-tRNA(Asn) + L-Glutamine + ATP + H2O (R04212, EC 6.3.5.6). Catalysed by aspartyl-tRNA(Asn)/glutamyl-tRNA(Gln) amidotransferase subunit A: gatA (Syncc8109_1527); aspartyl-tRNA(Asn)/glutamyl-tRNA(Gln) amidotransferase subunit B: gatB (Syncc8109_2595); aspartyl-tRNA(Asn)/glutamyl-tRNA(Gln) amidotransferase subunit C: gatC (Syncc8109_0288).
- L-Cysteine => L-Cysteinyl-tRNA(Cys). ATP + L-Cysteine + tRNA(Cys) <=> AMP + Diphosphate + L-Cysteinyl-tRNA(Cys) (R03650, EC 6.1.1.16). Catalysed by cysteinyl-tRNA synthetase: cysRS (Syncc8109_2066).
- Glutaminyl-tRNA => L-Glutamyl-tRNA(Gln). Glutaminyl-tRNA + L-Glutamate + Orthophosphate + ADP <=> L-Glutamyl-tRNA(Gln) + L-Glutamine + ATP + H2O (R03905, EC 6.3.5.7). Catalysed by aspartyl-tRNA(Asn)/glutamyl-tRNA(Gln) amidotransferase subunit A: gatA; aspartyl-tRNA(Asn)/glutamyl-tRNA(Gln) amidotransferase subunit B: gatB; aspartyl-tRNA(Asn)/glutamyl-tRNA(Gln) amidotransferase subunit C: gatC.
- Glycine => Glycyl-tRNA(Gly). ATP + Glycine + tRNA(Gly) <=> AMP + Diphosphate + Glycyl-tRNA(Gly) (R03654, EC 6.1.1.14). Catalysed by glycyl-tRNA synthetase alpha chain: glyQ (Syncc8109_1899); glycyl-tRNA synthetase beta chain: glyS (Syncc8109_1452).
- L-Histidine => L-Histidyl-tRNA(His). ATP + L-Histidine + tRNA(His) <=> AMP + Diphosphate + L-Histidyl-tRNA(His) (R03655, EC 6.1.1.21). Catalysed by histidyl-tRNA synthetase: hisS (Syncc8109_0186).
- L-Isoleucine => L-Isoleucyl-tRNA(Ile). ATP + L-Isoleucine + tRNA(Ile) <=> AMP + Diphosphate + L-Isoleucyl-tRNA(Ile) (R03656, EC 6.1.1.5). Catalysed by isoleucyl-tRNA synthetase: ileS (Syncc8109_0284).
- L-Leucine => L-Leucyl-tRNA. ATP + L-Leucine + tRNA(Leu) <=> AMP + Diphosphate + L-Leucyl-tRNA (R03657, EC 6.1.1.4). Catalysed by leucyl-tRNA synthetase: leuS (Syncc8109_1285).
- L-Lysine => L-Lysyl-tRNA. ATP + L-Lysine + tRNA(Lys) <=> AMP + Diphosphate + L-Lysyl-tRNA (R03658, EC 6.1.1.6). Catalysed by lysyl-tRNA synthetase, class II: lysS (Syncc8109_0133).
- L-Methionine => L-Methionyl-tRNA. ATP + L-Methionine + tRNA(Met) <=> AMP + Diphosphate + L-Methionyl-tRNA (R03659, EC 6.1.1.10). Catalysed by methionyl-tRNA synthetase: metG (Syncc8109_1328).
- L-Methionyl-tRNA + 10-Formyltetrahydrofolate <=> Tetrahydrofolate + N-Formylmethionyl-tRNA (R03940, EC 2.1.2.9). Catalysed by methionyl-tRNA formyltransferase: fmt (Syncc8109_1360).
- L-Phenylalanine => L-Phenylalanyl-tRNA(Phe). ATP + L-Phenylalanine + tRNA(Phe) <=> AMP + Diphosphate + L-Phenylalanyl-tRNA(Phe) (R03660, EC 6.1.1.20). Catalysed by phenylalanyl-tRNA synthetase alpha chain: pheS (Syncc8109_1829); phenylalanyl-tRNA synthetase beta chain: pheT (Syncc8109_1323).
- L-Proline => L-Prolyl-tRNA(Pro). ATP + L-Proline + tRNA(Pro) <=> AMP + Diphosphate + L-Prolyl-tRNA(Pro) (R03661, EC 6.1.1.15). Catalysed by prolyl-tRNA synthetase: proS (Syncc8109_0761).
- L-Serine => L-Seryl-tRNA(Ser). ATP + L-Serine + tRNA(Ser) <=> AMP + Diphosphate + L-Seryl-tRNA(Ser) (R03662, EC 6.1.1.11). Catalysed by seryl-tRNA synthetase: serRS (Syncc8109_0632).
- L-Threonine => L-Threonyl-tRNA(Thr). ATP + L-Threonine + tRNA(Thr) <=> AMP + Diphosphate + L-Threonyl-tRNA(Thr) (R03663, EC 6.1.1.3). Catalysed by threonyl-tRNA synthetase: thrS (Syncc8109_1656).
- L-Tryptophan => L-Tryptophanyl-tRNA(Trp). ATP + L-Tryptophan + tRNA(Trp) <=> AMP + Diphosphate + L-Tryptophanyl-tRNA(Trp) (R03664, EC 6.1.1.2). Catalysed by tryptophanyl-tRNA synthetase: trpS (Syncc8109_1652).
- L-Valine => L-Valyl-tRNA(Val). ATP + L-Valine + tRNA(Val) <=> AMP + Diphosphate + L-Valyl-tRNA(Val) (R03665, EC 6.1.1.9). Catalysed by valyl-tRNA synthetase: valS (Syncc8109_2635).
- L-Aspartate => L-Aspartyl-tRNA(Asp). tRNA(Asp) + L-Aspartate + ATP <=> L-Aspartyl-tRNA(Asp) + Diphosphate + AMP (R05577, EC 6.1.1.12). Catalysed by aspartyl-tRNA synthetase: aspS (Syncc8109_2660).
- L-Glutamate => L-Glutamyl-tRNA(Glu). tRNA(Glu) + L-Glutamate + ATP <=> L-Glutamyl-tRNA(Glu) + Diphosphate + AMP (R05578, EC 6.1.1.17). Catalysed by glutamyl-tRNA synthetase: Syncc8109_2178.
- L-Serine => L-Seryl-tRNA(Sec). ATP + L-Serine + tRNA(Sec) <=> AMP + Diphosphate + L-Seryl-tRNA(Sec) (R08218, EC 6.1.1.11). Catalysed by seryl-tRNA synthetase: serRS.

[Other genes on the map]
- Syncc8109_0300: tRNA-Ala [K14218]
- Syncc8109_0532: tRNA-Ala [K14218]
- Syncc8109_1811: tRNA-Ala [K14218]
- Syncc8109_2419: tRNA-Ala [K14218]
- Syncc8109_0158: tRNA-Arg [K14219]
- Syncc8109_0250: tRNA-Arg [K14219]
- Syncc8109_0407: tRNA-Arg [K14219]
- Syncc8109_0624: tRNA-Arg [K14219]
- Syncc8109_2485: tRNA-Asn [K14220]
- Syncc8109_0706: tRNA-Asp [K14221]
- Syncc8109_0424: tRNA-Cys [K14222]
- Syncc8109_0387: tRNA-Gln [K14223]
- Syncc8109_2010: tRNA-Glu [K14224]
- Syncc8109_0049: tRNA-Gly [K14225]
- Syncc8109_0088: tRNA-Gly [K14225]
- Syncc8109_2182: tRNA-Gly [K14225]
- Syncc8109_1873: tRNA-His [K14226]
- Syncc8109_0531: tRNA-Ile [K14227]
- Syncc8109_2420: tRNA-Ile [K14227]
- Syncc8109_0286: tRNA-Leu [K14228]
- Syncc8109_1701: tRNA-Leu [K14228]
- Syncc8109_1864: tRNA-Leu [K14228]
- Syncc8109_1866: tRNA-Leu [K14228]
- Syncc8109_2346: tRNA-Leu [K14228]
- Syncc8109_0955: tRNA-Lys [K14229]
- Syncc8109_0229: tRNA-Met [K14230]
- Syncc8109_0869: tRNA-Met [K14230]
- Syncc8109_1337: tRNA-Met [K14230]
- Syncc8109_0494: tRNA-Phe [K14231]
- Syncc8109_0334: tRNA-Pro [K14232]
- Syncc8109_0953: tRNA-Pro [K14232]
- Syncc8109_1541: tRNA-Pro [K14232]
- Syncc8109_0348: tRNA-Ser [K14233]
- Syncc8109_1264: tRNA-Ser [K14233]
- Syncc8109_1413: tRNA-Ser [K14233]
- Syncc8109_1894: tRNA-Ser [K14233]
- Syncc8109_0518: tRNA-Thr [K14234]
- Syncc8109_0552: tRNA-Thr [K14234]
- Syncc8109_2170: tRNA-Thr [K14234]
- Syncc8109_0708: tRNA-Trp [K14235]
- Syncc8109_0553: tRNA-Tyr [K14236]
- Syncc8109_0683: tRNA-Val [K14237]
- Syncc8109_2235: tRNA-Val [K14237]
- Syncc8109_2649: tRNA-Val [K14237]
